One subsystem of SRR9205544.asm1 (Gibbons-Lab/2021_microbiome_course_data), a genome-scale metabolic model of an organism or community that the file does not name: 6 reactions and 7 genes.
The model file names no subsystems; reactions are grouped by the subsystem or pathway that their identifiers have in BiGG, VMH, KEGG or MetaCyc, so a group may be only a fragment of its pathway.

1. ABG4t2
   4-aminobenzoate-glutamate [extracellular space] + H+ [extracellular space] -> 4-aminobenzoate-glutamate [cytosol] + H+ [cytosol]
   Genes: k141_14_103 or k141_97_83

2. CAt6
   Calcium [cytosol] + Sodium [extracellular space] <-> Calcium [extracellular space] + Sodium [cytosol]
   Genes: k141_104_96

3. GALt2_3
   Beta D-Galactose [extracellular space] + H+ [extracellular space] -> Beta D-Galactose [cytosol] + H+ [cytosol]

4. NAt6
   H+ [extracellular space] + Sodium [extracellular space] -> H+ [cytosol] + Sodium [cytosol]
   Genes: k141_14_19 or k141_88_251

5. D sorbitol transport in via proton symport
   H+ [extracellular space] + D-Sorbitol [extracellular space] -> H+ [cytosol] + D-Sorbitol [cytosol]
   Genes: k141_32_45

6. Major Facilitator(MFS) TCDB:2.A.1.14.6
   Sodium [extracellular space] + Phosphate [extracellular space] -> Sodium [cytosol] + Phosphate [cytosol]
   Genes: k141_31_21

Subsystem: Secondary transporters